A KEGG organism pathway
Organism: Idiomarina sp. OT37-5b (Prokaryotes > Bacteria > other Gammaproteobacteria > Idiomarina)
The steps and any description are KEGG's general ones. This genome's genes are matched to them by orthology.
Only part of this genome's gene assignments is listed here.

## Reaction sequence 1
1. Phosphatidate => CDP-diacylglycerol. CTP + Phosphatidate <=> Diphosphate + CDP-diacylglycerol (R01799, EC 2.7.7.41). Catalysed by phosphatidate cytidylyltransferase: C5610_04770.
2. CDP-diacylglycerol => Phosphatidylserine. CDP-diacylglycerol + L-Serine <=> CMP + Phosphatidylserine (R01800, EC 2.7.8.8). Catalysed by CDP-diacylglycerol---serine O-phosphatidyltransferase: pssA (C5610_10050).
3. Phosphatidylserine => Phosphatidylethanolamine. Phosphatidylserine <=> Phosphatidylethanolamine + CO2 (R02055, EC 4.1.1.65). Catalysed by phosphatidylserine decarboxylase: psd (C5610_12025).

## Further reactions
* 1,2-Diacyl-sn-glycerol => Phosphatidate. ATP + 1,2-Diacyl-sn-glycerol <=> ADP + Phosphatidate (R02240, EC 2.7.1.107). Catalysed by diacylglycerol kinase (ATP): C5610_07875.
* Phosphatidylcholine => 1-Acyl-sn-glycero-3-phosphocholine. Phosphatidylcholine + H2O <=> 1-Acyl-sn-glycero-3-phosphocholine + Fatty acid (R01315, EC 3.1.1.4). Catalysed by phospholipase A1/A2: C5610_13000.
* Phosphatidylcholine => 2-Acyl-sn-glycero-3-phosphocholine. Phosphatidylcholine + H2O <=> 2-Acyl-sn-glycero-3-phosphocholine + Fatty acid (R01316, EC 3.1.1.32). Catalysed by phospholipase A1/A2: C5610_13000.
* sn-Glycero-3-phosphocholine => sn-Glycerol 3-phosphate + Choline. sn-Glycero-3-phosphocholine + H2O <=> Choline + sn-Glycerol 3-phosphate (R01030, EC 3.1.4.46). Catalysed by glycerophosphoryl diester phosphodiesterase: C5610_05810, C5610_11205, C5610_12030.
* sn-Glycerol 3-phosphate <=> Glycerone phosphate. sn-Glycerol 3-phosphate + NAD+ <=> Glycerone phosphate + NADH + H+ (R00842, EC 1.1.1.94). Catalysed by glycerol-3-phosphate dehydrogenase (NAD(P)+): C5610_00850.
* 1-Acyl-sn-glycerol 3-phosphate => Phosphatidate. Phosphatidate + CoA <=> 1-Acyl-sn-glycerol 3-phosphate + Acyl-CoA (R02241, EC 2.3.1.51). Catalysed by 1-acyl-sn-glycerol-3-phosphate acyltransferase: C5610_09735.
* sn-Glycerol 3-phosphate <=> Glycerone phosphate. sn-Glycerol 3-phosphate + NADP+ <=> Glycerone phosphate + NADPH + H+ (R00844, EC 1.1.1.94). Catalysed by glycerol-3-phosphate dehydrogenase (NAD(P)+): C5610_00850.
* sn-Glycerol 3-phosphate => 1-Acyl-sn-glycerol 3-phosphate. sn-Glycerol 3-phosphate + Acyl-CoA <=> 1-Acyl-sn-glycerol 3-phosphate + CoA (R00851, EC 2.3.1.15). Catalysed by glycerol-3-phosphate O-acyltransferase: C5610_00985.
* sn-Glycerol 3-phosphate => 1-Acyl-sn-glycerol 3-phosphate. Acyl phosphate + sn-Glycerol 3-phosphate <=> 1-Acyl-sn-glycerol 3-phosphate + Orthophosphate (R12241, EC 2.3.1.275). Catalysed by acyl phosphate:glycerol-3-phosphate acyltransferase: C5610_09825.
* Phosphatidylserine => 2-Acyl-sn-glycero-3-phosphoserine. Phosphatidylserine + H2O <=> 2-Acyl-sn-glycero-3-phosphoserine + Fatty acid (R04034, EC 3.1.1.32). Catalysed by phospholipase A1/A2: C5610_13000.
* Phosphatidylethanolamine => 1-Acyl-sn-glycero-3-phosphoethanolamine. Phosphatidylethanolamine + H2O <=> 1-Acyl-sn-glycero-3-phosphoethanolamine + Fatty acid (R02053, EC 3.1.1.4). Catalysed by phospholipase A1/A2: C5610_13000.
* sn-Glycero-3-phosphoethanolamine => Ethanolamine + sn-Glycerol 3-phosphate. sn-Glycero-3-phosphoethanolamine + H2O <=> Ethanolamine + sn-Glycerol 3-phosphate (R01470, EC 3.1.4.46). Catalysed by glycerophosphoryl diester phosphodiesterase: C5610_05810, C5610_11205, C5610_12030.
* Phosphatidylethanolamine => 2-Acyl-sn-glycero-3-phosphoethanolamine. Phosphatidylethanolamine + H2O <=> 2-Acyl-sn-glycero-3-phosphoethanolamine + Fatty acid (R02054, EC 3.1.1.32). Catalysed by phospholipase A1/A2: C5610_13000.
* CDP-diacylglycerol => Phosphatidylglycerophosphate. CDP-diacylglycerol + sn-Glycerol 3-phosphate <=> CMP + Phosphatidylglycerophosphate (R01801, EC 2.7.8.5). Catalysed by CDP-diacylglycerol---glycerol-3-phosphate 3-phosphatidyltransferase: pgsA (C5610_05605).
* Phosphatidylglycerophosphate => Phosphatidylglycerol. Phosphatidylglycerophosphate + H2O <=> Phosphatidylglycerol + Orthophosphate (R02029, EC 3.1.3.27). Catalysed by phosphatidylglycerophosphatase A: C5610_11090.

## Other genes on the map
* C5610_12760: lysophospholipase [K01048; EC 3.1.1.5]

Name of this pathway: Glycerophospholipid metabolism - Idiomarina sp. OT37-5b
KEGG pathway idt00564
Class: Metabolism > Lipid metabolism

## Modules complete in this genome
* Phosphatidylethanolamine (PE) biosynthesis, PA => PS => PE (M00093)
